One subsystem of YL31 (AGStecher/OMM12-Resource), a genome-scale metabolic model of Flavonifractor plautii: 3 reactions and 1 gene.

- 2 H2O2 → 2 H2O + O2 in the cytosol. hydrogen-peroxide:hydrogen-peroxide oxidoreductase (EC 1.11.1.6, 1.11.1.21), encoded by QQR05369_1.
- H2O2 + Methanol → 2 H2O + Formaldehyde in the cytosol. methanol:hydrogen-peroxide oxidoreductase (EC 1.11.1.6, 1.11.1.21), encoded by QQR05369_1.
- 4 O2 + 2 3-Hydroxyanthranilate → 2 H+ + 2 H2O2 + 2 O2- + Cinnavalininate in the cytosol. Hydorogen-peroxide:hydrogen-peroxide oxidoreductase (EC 1.11.1.6, 1.11.1.21), encoded by QQR05369_1.

Subsystem: methanol oxidation to formaldehyde IV